EMBL GEMs Phascolarctobacterium succinatutens YIT 12067: Anaplerotic Reactions
Organism: Phascolarctobacterium succinatutens YIT 12067
4 reactions and 2 genes.
The model file names no subsystems; reactions are grouped by the subsystem or pathway that their identifiers have in BiGG, VMH, KEGG or MetaCyc, so a group may be only a fragment of its pathway.

reaction | equation | compartment | EC | gene rule | PMID
ME1: Malic enzyme (NAD) | L-Malate + Nicotinamide adenine dinucleotide => CO2 + Nicotinamide adenine dinucleotide - reduced + Pyruvate | cytosol | 1.1.1.39 | WP_040564945.1 | -
ME2: Malic enzyme (NADP) | L-Malate + Nicotinamide adenine dinucleotide phosphate => CO2 + Nicotinamide adenine dinucleotide phosphate - reduced + Pyruvate | cytosol | 1.1.1.40 | WP_040564945.1 | -
PPA: Inorganic diphosphatase | H2O + Diphosphate => H+ + 2 Phosphate | cytosol | 3.6.1.1 | WP_040565487.1 | -
PPA2: Inorganic triphosphatase | H2O + Inorganic triphosphate => H+ + Phosphate + Diphosphate | cytosol | 3.6.1.25 | WP_040565487.1 | -

Genes: WP_040564945.1, WP_040565487.1